Exchange/demand reaction in Streptococcus agalactiae GB00555
Subsystem of AGORA2 Streptococcus agalactiae GB00555, a genome-scale metabolic model of Streptococcus agalactiae GB00555, version 2.01. It holds 470 reactions and 121 genes.

1. Demand for ATP, Cytosolic
   ATP + H2O -> ADP + H+ + phosphate  (cytosol)

2. DNA replication
   -> DNA replication  (cytosol)
   Genes: (WP_000246611.1 or SAG0328_RS118430) and SAG0328_RS115640 and SAG0328_RS117605 and SAG0328_RS119840 and (SAG0328_RS118850 or WP_001152975.1) and unknown gene and (SAG0328_RS114485 or dnaA [WP_000138202.1]) and SAG0328_RS119540 and (WP_000734880.1 or SAG0328_RS116710 or WP_000838178.1) and (gyrB [WP_000134196.1] or QOR44_RS03030 [WP_001106189.1] or SAG0328_RS114010) and SAG0328_RS112705 and unknown gene and SAG0328_RS120255 and SAG0328_RS119250 and SAG0328_RS116345 and SAG0328_RS119350 and SAG0328_RS114480 and (SAG0328_RS116470 or WP_000221690.1) and SAG0328_RS115635 and (SAG0328_RS116465 or QOR44_RS07790 [WP_000351869.1]) and SAG0328_RS115935 and (SAG0328_RS117375 or SAG0328_RS118945) and SAG0328_RS115540

3. Protein biosynthesis
   -> Protein biosynthesis  (cytosol)
   Genes: SAG0328_RS113520 and SAG0328_RS114945 and SAG0328_RS113100 and SAG0328_RS113180 and SAG0328_RS119145 and SAG0328_RS112490 and SAG0328_RS117930 and SAG0328_RS119435 and SAG0328_RS111725 and SAG0328_RS114965 and SAG0328_RS111720 and SAG0328_RS113780 and SAG0328_RS113060 and SAG0328_RS113080 and SAG0328_RS116700 and SAG0328_RS113135 and SAG0328_RS114940 and SAG0328_RS115940 and SAG0328_RS113105 and SAG0328_RS112190 and SAG0328_RS120845 and SAG0328_RS113145 and SAG0328_RS113525 and SAG0328_RS116125 and SAG0328_RS113170 and SAG0328_RS113070 and SAG0328_RS113065 and SAG0328_RS117050 and (SAG0328_RS113115 or SAG0328_RS111800) and SAG0328_RS114680 and SAG0328_RS113110 and SAG0328_RS117700 and SAG0328_RS113090 and SAG0328_RS118900 and SAG0328_RS117315 and SAG0328_RS120320 and unknown gene and SAG0328_RS112480 and SAG0328_RS119905 and SAG0328_RS114540 and SAG0328_RS114935 and SAG0328_RS113050 and SAG0328_RS113140 and SAG0328_RS113125 and SAG0328_RS119155 and SAG0328_RS113165 and SAG0328_RS120990 and SAG0328_RS113130 and SAG0328_RS116120 and SAG0328_RS113120 and SAG0328_RS117000 and SAG0328_RS113075 and SAG0328_RS111425 and SAG0328_RS114695 and SAG0328_RS111605 and SAG0328_RS117500 and (SAG0328_RS112710 or fmt [WP_000163893.1]) and SAG0328_RS113575 and SAG0328_RS113085 and SAG0328_RS113045 and SAG0328_RS120915 and SAG0328_RS113550 and SAG0328_RS117320 and SAG0328_RS116925 and SAG0328_RS117455 and SAG0328_RS114430 and unknown gene and SAG0328_RS113055 and SAG0328_RS117425 and SAG0328_RS118190 and SAG0328_RS116930 and SAG0328_RS116130 and SAG0328_RS115930 and SAG0328_RS114930 and SAG0328_RS119715 and SAG0328_RS113095 and SAG0328_RS116990

4. RNA transcription
   -> RNA transcription  (cytosol)
   Genes: unknown genes and SAG0328_RS119865 and SAG0328_RS117140 and SAG0328_RS117075 and SAG0328_RS119845 and SAG0328_RS119860 and (SAG0328_RS116715 or rpoD [WP_000818341.1]) and SAG0328_RS113770 and SAG0328_RS113765 and SAG0328_RS113175 and (WP_000754611.1 or SAG0328_RS111930) and SAG0328_RS112075

Boundary reactions, cytosol, leaves the system: 5-deoxyribose; 5-Methylthio-D-ribose; Hydroquinone; Sodium; Biotin; 5-Deoxyadenosine; teichuronic acid (GlcA + GalNac, 45 repeating unit).

Boundary reactions, cytosol, both ways: 4,5-dihydroxy-2,3-pentanedione; Produced biomass; Peptidoglycan polymer (n-1 subunits); Sulfur.

Boundary reactions, extracellular space, both ways: 1-hydroxy S-ibuprofen; 1-hydroxy S-ibuprofen-glucuronide; 1-OH-midazolam-glucuronide; 1-OH-midazolam; meso-2,6-Diaminoheptanedioate; 2-hydroxy-atorvastatin-acid / ortho-hydroxy-atorvastatin acid; 2-hydroxy-atorvastatin-acyl-glucuronide; 2-hydroxy-atorvastatin-lactone / ortho-hydroxy-atorvastatin lactone; 2-hydroxy-atorvastatin-lactone-glucuronide; 2-hydroxy-S-ibuprofen; 2-hydroxy S-ibuprofen-glucuronide; 2-Hydroxycarbamazepine; 2-Hydroxy Carbamazepine Glucuronide; 2-Hydroxymetronidazole; 2-Hydroxymetronidazole Glucuronide; 3-hydroxy S-ibuprofen; 3-hydroxy S-ibuprofen-glucuronide; 3-methoxy-acetaminophen; 3-Hydroxycarbamazepine; 3-Hydroxy Carbamazepine Glucuronide; 3-Hydroxydesloratadine; 3-Hydroxydesloratadine Glucuronide; 3-Hydroxy N-Desethylamiodarone (3-Hydroxy_MDEA) (M8); 3-Hydroxy N-Desethylamiodarone Glucuronide (3-Hydroxy_MDEA_Glc) (M15); 3-Hydroxymorphinan; 3-Hydroxymorphinan O-Glucuronide; 4-Amino-5-hydroxymethyl-2-methylpyrimidine; 4-Dehydroxytempol; 4-Dehydroxytempol 1-O-Glucuronide; 4-OH-midazolam-glucuronide; 4-Hydroxydiclofenac; 4-Hydroxydiclofenac Glucuronide; 4-Hydroxybenzyl Ketoprofen; 4-Hydroxybenzyl Ketoprofen Glucuronide; 4-Hydroxy Levamisole (M1); 4-Hydroxy Levamisole Glucuronide; 4-Hydroxymethamphetamine; 4-Hydroxymethamphetamine Glucuronide; 4-Hydroxypropanolol; 4-Hydroxypropranolol Glucuronide; 4-Hydroxytriazolam; 4-Hydroxy Triazolam Glucuronide; 4-Hydroxyvoriconazole; 4-Hydroxyvoriconazole Glucuronide; 4-OH-midazolam; 5-Hydroxy-Sulfapyridine; 5-Hydroxy-Sulfapyridine-O-Glucuronide; 5-hydroxy-fluvastatin; 5-hydroxy-fluvastatin-glucuronide; 6-beta-OH-gliclazide; 6-beta-OH-gliclazide-glucuronide; 6-hydroxy-fluvastatin; 6-hydroxy-fluvastatin-glucuronide; 7-beta-OH-gliclazide; 7-beta-OH-gliclazide-glucuronide; 7-hydroxy-Efavirenz; 7-hydroxy-Efavirenz Glucuronide; 8,14-Dihydroxyefavirenz; 8,14-Dihydroxyefavirenz Glucuronide; 8-hydroxy-Efavirenz; 8-hydroxy-Efavirenz Glucuronide; chenodeoxycholate; N-Hydroxylated Phenacetin; N-Hydroxylated Phenacetin Glucuronide; R-6-Hydroxywarfarin; R-6-Hydroxywarfarin Glucuronate; R-7-Hydroxywarfarin; R-7-Hydroxy Warfarin Glucuronate; R-8-Hydroxywarfarin; R-8-Hydroxywarfarin Glucuronate; S-4-Hydroxywarfarin; S-4-Hydroxywarfarin Glucuronate; S-6-Hydroxywarfarin; S-6-Hydroxywarfarin Glucuronate; Acetate; Acetyl 4-Aminobenzoylglycine; Acetyl 4-Aminobenzoylglycine Glucuronide; Acetaldehyde; N-acetyl-D-glucosamine; acetaminophen/ paracetamol; Acetaminophen Glucuronide; Acetaminophen glucuronide; N-acetylneuraminate; (R)-Acetoin; Adenine; Adenosylcobalamin; L-alanine; L-alanyl-L-aspartate; L-alanyl-L-glutamine; L-alanyl-L-glutamate; L-alanylglycine; L-alanyl-L-histidine; L-alanyl-L-leucine; L-alanyl-L-threonine; 4-Hydroxyalprazolam; 4-Hydroxyalprazolam Glucuronide; Alpha-Hydroxyalprazolam; Alpha-Hydroxyalprazolam Glucuronide; Desmethylalfentanil (AM14); Desmethylalfentanil Glucuronide (AM14 Glucuronide); AM1c (cyclosporine); AM1c-glucuronide (cyclosporine); N-(4-Hydroxyphenyl)Propanamide (AM5); N-(4-Hydroxyphenyl)Propanamide Glucuronide (AM5 Glucuronide); Desmethylnoralfentanil (AM6); Desmethylnoralfentanil Glucuronide (AM6 Glucuronide); Amiodarone; Carboxylamiodarone (M12); Carboxylamiodarone Glucuronide (M19); Amiodarone Glucuronide (M16); 4-Aminobenzoylglycine; 4-Aminobenzoylglycine Glucuronide; Oxidation Product Of M3 M6; Amantadine M6 Glucuronide; L-arabinose; Arbutin; L-arginine; Arsenobetaine; L-asparagine; L-aspartate; atorvastatin-acid; atorvastatin-acyl-glucuronide / G2; atorvastatin-ether-glucuronide -G1; atorvastatin-lactone; atorvastatin-lactone-ether-glucuronide / G3; (Bis-(P-Hydroxyphenyl)-Pyridyl-2-Methane; Bis-(P-Hydroxy-Phenyl)-Pyridyl-2-Methane Glucuronide; BILR 355; BILR M10; BILR M12; BILR M14; BILR M15; BILR M16; BILR M7; Bosentan; Bosentan Glucuronide; Biotin; benzoate; Benzoic Acid Glucuronide; calcium(2+); S-carboxy ibuprofen; S-carboxy ibuprofen glucuronide; Carbamazepine; Carbamazepine Glucuronide; Cadmium; CD6168; CD6168 Glucuronide; cellobiose; L-cysteinylglycine; Chloramphenicol.

Boundary reactions, extracellular space, both ways: Chloramphenicol 3-Glucuronide; Choline; Cholate; Choline sulfate; Citrate; Chloride; Celecoxib; Carboxycelecoxib; Carboxycelecoxib Glucuronide; Celecoxib Glucuronide; Clopidogrel Carboxylic Acid; Clopidogrel Acyl-Beta-D-Glucuronide; Carbon dioxide; Co2+; L-Carnitine; cerivastatin-M1; cerivastatin-M23; crotonobetaine; Cu2+; cerivastatin-M1-glucuronide; cerivastatin-M23-glucuronide; L-cysteine; Deaminated Amiodarone (M5); Deaminated Amiodarone Glucuronide (M14); Diclofenac; Diclofenac Acyl Glucuronide; Di-N-Desethylamiodarone (DDEA); Di-N-Desethylamiodarone Glucuronide Conjugate (DDEA_Glc); Desmethylastemizole; Desmethylastemozole Glucuronide; Gemcitabine; 2,2-Difluorodeoxyuridine; glycochenodeoxycholate; 1,4-Dihydroxy-2-naphthoate; Diacetyl; Digoxin; Digoxin 16-Glucuronide; Deleobuvir; Deleobuvir Glucuronide; 5-O-Desmethyl Donepezil; 6-O-Desmethyldonepezil; Donepezil Metabolite M11; Donepezil Metabolite M12; Donepezil Metabolite M13; Donepezil Metabolite M14; Donepezil Metabolite M9; Etravarine Dihydroxylated (M4, M5, M6); Etravarine Dihydroxylated Glucuronide; Dihydroxyvoriconazole; Dihydroxyvoriconazole Glucuronide; 2-deoxy-D-ribose; Dextrorphan; Dextrorphan O-Glucuronide; Efavirenz; Efavirenz Glucuronide; Eltrombopag; Eltrombopag Glucuronide (M2); Eltrombopag M3 (Glucuronide Conjugate); Eltrombopag M4 (Glucuronide Conjugate); Estradiol c; Estriol c; Estrone cytosol; Ethanol; Ezetimibe; Ezetimibe Glucuronide; Fe2+; Fe3+; Ferrichrome; Folate; Formate; D-Fructose; fluvastatin; fluvstatin-glucuronide; des-isopropyl-dihydro-fluvastatin-tetranor; des-isopropyl-dihydro-fluvastatin-tetranor-glucuronide; D-Galactose; galactitol; D-Glucosamine; gamma-butyrobetaine; glycocholate; glucuronide-conjugate of 3-methoxy-acetaminophen; D-glucose; D-glucuronate; L-glutamine; Galantamine; Galantamine Glucuronide; L-glutamate; Glycine; Glycyl-L-asparagine; Glycyl-L-aspartate; glycine betaine; Glycerol; Glycerol 3-phosphate; Gly-Cys; Glycyl-L-glutamine; Glycyl-L-glutamate; Glycylleucine; Glycyl-L-methionine; Glycylphenylalanine; Glycylproline; Glycyl-L-tyrosine; Gemfibrozil; Gemfibrozil 1-O-Beta-Glucuronide; Gemfibrozil M1 (4-Ring Hydroxylated Metabolite); Gemfibrozil M2 (Benzyl Alcohol Metabolite); Gemfibrozil M3 (Benzoic Acid Metabolite); M3 Glucuronide; M2 Glucuronide; M1 Glucuronide; glucuronide-thiomethyl-acetaminophen conjugate; proton; Water; Hydrogen sulfide; L-histidine; Hesperetin; Hesperetin 3,7-Diglucuronide; Hesperetin 3-O-Glucuronide (Aglycone Of Hesperidin); Hesperetin 3-O-Sulfate; Hesperetin 3-O-Glucuronide 7-Sulfate; Hesperetin 7-O-Glucuronide (Aglycone Of Hesperidin); Hesperetin 7-O-Sulfate; Hesperetin 7-O-Glucuronide 3-Sulfate; ibuprofen-S; ibuprofen acyl glucuronide; L-isoleucine; Indomethacin; Indomethacin Glucuronide; Indinavir; Indanyl Glucuronide M1; Isosorbide 5-Mononitrate; Isosorbide 5-Mononitrate 2-Beta-D-Glucuronide; potassium; Ketoprofen (2-(3-Benzoylphenyl)Propionic Acid); Ketoprofen Glucuronide; D-lactate; L-lactate; L-leucine; Losartan-E3174/ losartan-M6; Losartan; Losartan-N1-glucuronide; Losartan-M4 (glucuronide derivative); Losartan-N2-glucuronide / Losartan-M7; L-lysine; Maltose; Maltohexaose; maltotriose; D-Mannose; mannotriose (beta-1,4); Midazolam; Midazolam Glucuronide.

Boundary reactions, extracellular space, both ways: Midazolam-Glucuronide; D-Methionine; L-methionine; L-methionyl-L-alanine; L-methionine-R-sulfoxide; L-Methionine Sulfoxide; magnesium; Misonidazole; Misonidazole Glucuronide; Mn2+; D-Mannitol; Menaquinone 7; Menaquinone 8; Morphine; Morphine 3-Glucuronide; Morphine 6-Glucuronide; Metronidazole; Metronidazole Beta-D-Glucuronide; Sodium; Nicotinate; Ammonium; Nisoldipine (M5); Nisoldipine (M5) Glucuronide; Norverapamil; Norverapamil Glucuronide; O2; O-Desmethylepigalantamine; O-Desmethylepigalantamine Glucuronide; O-Desmethylgalantamine; O-Desmethylgalantamine Glucuronide; Etravarine Monohydroxylated (M1, M2, M3); Etravarine Monohydroxylated Glucuronide (M7); P-Hydroxyphenobarbital; Phenobarbital O-Glucuronide; Ornithine; L-phenylalanine; Protoheme; p-hydroxyphenylpropionic acid; 3-(3-Hydroxyphenyl)Propionate Glucuronide; Phenacetin Glucuronide; hydrogenphosphate; (R)-Pantothenate; L-proline; Probenecid; Probenecid Acyl Beta-D-Glucuronide; Prontosil; Prontosil Glucuronide; Propranolol; Propranolol Glucuronide; Paroxetine Mi; Paroxetine Mii; Paroxetine Mii Glucuronide; Paroxetine Mi Glucuronide; Putrescine; pitavastatin; pitavastatin-glucuronide; pullulan (n=1200 repeat units, alpha-1,4 and alph-1,6 bounds); pravastatin; pravastatin glucuronide; Ubiquinone-8; R406; Lactam N-Glucuronide Of R406; R529; Glucuronide R529; Regorafenib; Repaglinide; Repaglinide Acyl-Beta-D-Glucuronide; D-ribose; Riboflavin; SKF 104557 (N-Despropyl Ropinirole); SKF 104557 Carbamyl Glucuronide; SKF 96990; SKF 96990 Glucuronide; Hydroxy Ropinirole; SKF 89124 Glucuronide; rosuvastatin; rosuvastatin-glucuronide; Salicin; Sb-611855 (Intermediate Of M3); Sb_Y (Intermediate Of M4); D-glucitol; SCH 488128; SCH 57871; SCH 57871 Glucuronide; L-serine; Nw 1689 (N-Dealkylated Safinamide); Nw 1689 Acyl Glucuronide; Sulfathiazole; Sulfathiazole Glucuronide; simvastatin-acyl-glucuronide; 2-Sulfamoylacetylphenol; 2-Sulfamoylacetylphenol Glucuronide; simvastatin dihydroxy acid form; SN-38; SN38 glucuronide; sulfate; Spermidine; Sulfinpyrazone; Sulfinpyrazone Glucuronide; Sulfinpyrazone Sulfone; Sulfinpyrazone Sulfone Glucuronide; Sitagliptin; Sitagliptin M3 (Ether Glucuronide Conjugate Of A Hydroxylated Derivative); Sitagliptin M4 (N-Carbomyl Glucuronide Conjugate); Succinate; Sucrose; N-(2-Methyl-3-Chlorophenyl)-Anthranilic Acid; Taurine; taurocholate; taurochenodeoxycholate; Troglitazone; Troglitazone Glucuronide; Thiamin; L-threonine; thiomethyl-sulphoxide-conjugate-acetaminophen; Tolfenamic Acid; Tolfenamic Acid 1A; Tolfenamic Acid 1B; Tolfenamic Acid 1X; Tolfenamic Acid 2; Tolfenamic Acid 2A; Tolfenamic Acid 3; Tolfenamic Acid 4; N-(2-Hydroxymethyl-3-Chlorophenyl)-Anthranilic Acid; N-(2-Hydroxymethyl-3-Chloro-4-Hydroxyphenyl)-Anthranilic Acid; N-(2-Formyl-3-Chlorophenyl) Anthranilic Acid; N-(2-Methyl-3- Chloro-4-Hydroxyphenyl)-Anthranilic Acid; Tolfenamic Acid M4A; N-(2-Methyl-3-Chloro-5-Hydroxyphenyl)-Anthranilic Acid; Tolfenamic Acid M5A; Tolfenamic Acid M5B; N-(2-Carboxy-3-Chlorophenyl)-Anthranilic Acid; N-(2-Methyl-3-Chloro-4-Metoxyphenyl)-Anthranilic Acid; Telmisartan; Telmisartan Glucuronide; thiomethyl-conjugate-acetaminophen; Tolcapone; Tolcapone N-Acetyl Amino Metabolite; Tolcapone N-Acetyl Amino Glucuronide; Tolcapone Amine Derivative; Tolcapone Amine Glucuronide; Tolcapone 3-Beta-D-Glucuronide; Tempol 1-O-Glucuronide And 4-O-Glucoside; Tempol 4-O-Glucoside; Tempol 4-O-Glucuronide; Tempol Hydroxylamine; Trehalose; L-tryptophan; thiomethyl-sulphoxide-acetaminophen-glucuronide; L-tyrosine.

Boundary reactions, extracellular space, both ways: uracil; Urea; L-valine; Xanthine; Zinc.